# Cardiolipin Biosynthesis CL(18:2(9Z,12Z)/20:4(5Z,8Z,11Z,14Z)/22:6(4Z,7Z,10Z,13Z,16Z,19Z)/22:6(4Z,7Z,10Z,13Z,16Z,19Z)) (SMP0094947, PW095968)

Organism: Rattus norvegicus
Category: Metabolic

## Steps
1. NADH + Dihydroxyacetone phosphate + Hydrogen Ion => NAD + Glycerol 3-phosphate; catalyst: Glycerol-3-phosphate dehydrogenase [NAD(+)], cytoplasmic (Gpd1l)
2. Linoleoyl-CoA + Glycerol 3-phosphate => Coenzyme A + LPA(18:2(9Z,12Z)/0:0); catalyst: Glycerol-3-phosphate acyltransferase 2, mitochondrial (Gpat2)
3. Arachidonyl-CoA + LPA(18:2(9Z,12Z)/0:0) => Coenzyme A + PA(18:2(9Z,12Z)/20:4(5Z,8Z,11Z,14Z)); catalyst: 1-acylglycerol-3-phosphate O-acyltransferase 1
4. Transport: PA(18:2(9Z,12Z)/20:4(5Z,8Z,11Z,14Z)) [Mitochondrial Outer Membrane] => PA(18:2(9Z,12Z)/20:4(5Z,8Z,11Z,14Z)) [Mitochondrial Inner Membrane]
5. Cytidine triphosphate + PA(18:2(9Z,12Z)/20:4(5Z,8Z,11Z,14Z)) => CDP-DG(18:2(9Z,12Z)/20:4(5Z,8Z,11Z,14Z)) + Pyrophosphate; catalyst: Phosphatidate cytidylyltransferase (Cds2); EC 2.7.7.41
6. CDP-DG(18:2(9Z,12Z)/20:4(5Z,8Z,11Z,14Z)) + Glycerol 3-phosphate => Cytidine monophosphate + PGP(18:2(9Z,12Z)/20:4(5Z,8Z,11Z,14Z)); catalyst: CDP-diacylglycerol--glycerol-3-phosphate 3-phosphatidyltransferase (Pgs1); EC 2.7.8.5
7. Water + PGP(18:2(9Z,12Z)/20:4(5Z,8Z,11Z,14Z)) => PG(18:2(9Z,12Z)/20:4(5Z,8Z,11Z,14Z)) + Phosphate; catalyst: Phosphatidylglycerophosphatase and protein-tyrosine phosphatase 1 (Ptpmt1)
8. PG(18:2(9Z,12Z)/20:4(5Z,8Z,11Z,14Z)) + CDP-DG(22:6(4Z,7Z,10Z,13Z,16Z,19Z)/22:6(4Z,7Z,10Z,13Z,16Z,19Z)) => Cytidine monophosphate + CL(18:2(9Z,12Z)/20:4(5Z,8Z,11Z,14Z)/22:6(4Z,7Z,10Z,13Z,16Z,19Z)/22:6(4Z,7Z,10Z,13Z,16Z,19Z)); catalyst: Cardiolipin synthase (CMP-forming) (Crls1)

## Linked pathways
Glycolysis via Dihydroxyacetone phosphate

## Proteins
Phosphatidate cytidylyltransferase (Cds2, G3V8W2); Phosphatidylglycerophosphatase and protein-tyrosine phosphatase 1 (Ptpmt1, G3V7B6); CDP-diacylglycerol--glycerol-3-phosphate 3-phosphatidyltransferase (Pgs1, D4A5W8); Cardiolipin synthase (CMP-forming) (Crls1, Q5U2V5); Glycerol-3-phosphate dehydrogenase [NAD(+)] (Gpd1l, D3ZAP9); Glycerol-3-phosphate acyltransferase 2, mitochondrial (Gpat2, D3ZI76); 1-acylglycerol-3-phosphate O-acyltransferase 1

## Metabolites
Arachidonyl-CoA; CDP-DG(18:2(9Z,12Z)/20:4(5Z,8Z,11Z,14Z)); CDP-DG(22:6(4Z,7Z,10Z,13Z,16Z,19Z)/22:6(4Z,7Z,10Z,13Z,16Z,19Z)); CL(18:2(9Z,12Z)/20:4(5Z,8Z,11Z,14Z)/22:6(4Z,7Z,10Z,13Z,16Z,19Z)/22:6(4Z,7Z,10Z,13Z,16Z,19Z)); Coenzyme A; Cytidine monophosphate; Cytidine triphosphate; Dihydroxyacetone phosphate; Glycerol 3-phosphate; Hydrogen Ion; LPA(18:2(9Z,12Z)/0:0); Linoleoyl-CoA; NAD; NADH; PA(18:2(9Z,12Z)/20:4(5Z,8Z,11Z,14Z)); PG(18:2(9Z,12Z)/20:4(5Z,8Z,11Z,14Z)); PGP(18:2(9Z,12Z)/20:4(5Z,8Z,11Z,14Z)); Phosphate; Pyrophosphate; Water

## Description
Cardiolipin (CL) is an important component of the inner mitochondrial membrane where it constitutes about 20% of the total lipid composition. It is essential for the optimal function of numerous enzymes that are involved in mitochondrial energy metabolism (Wikipedia). Cardiolipin biosynthesis occurs mainly in the mitochondria, but there also exists an alternative synthesis route for CDP-diacylglycerol that takes place in the endoplasmic reticulum. This second route may supplement this pathway. All membrane-localized enzymes are coloured dark green in the image. First, dihydroxyacetone phosphate (or glycerone phosphate) from glycolysis is used by the cytosolic enzyme glycerol-3-phosphate dehydrogenase [NAD(+)] to synthesize sn-glycerol 3-phosphate. Second, the mitochondrial outer membrane enzyme glycerol-3-phosphate acyltransferase esterifies an acyl-group to the sn-1 position of sn-glycerol 3-phosphate to form 1-acyl-sn-glycerol 3-phosphate (lysophosphatidic acid or LPA). Third, the enzyme 1-acyl-sn-glycerol-3-phosphate acyltransferase converts LPA into phosphatidic acid (PA or 1,2-diacyl-sn-glycerol 3-phosphate) by esterifying an acyl-group to the sn-2 position of the glycerol backbone. PA is then transferred to the inner mitochondrial membrane to continue cardiolipin synthesis. Fourth, magnesium-dependent phosphatidate cytidylyltransferase catalyzes the conversion of PA into CDP-diacylglycerol. Fifth, CDP-diacylglycerol--glycerol-3-phosphate 3-phosphatidyltransferase synthesizes phosphatidylglycerophosphate (PGP). Sixth, phosphatidylglycerophosphatase and protein-tyrosine phosphatase dephosphorylates PGP to form phosphatidylglycerol (PG). Last, cardiolipin synthase catalyzes the synthesis of cardiolipin by transferring a phosphatidyl group from a second CDP-diacylglycerol to PG. It requires a divalent metal cation cofactor.